One subsystem of Path2Models BMID000000140405, a genome-scale metabolic model of Rickettsia bellii (strain RML369-C): 14 reactions and 20 genes.
The model assigns no subsystems; reactions are grouped by the KEGG pathway of their KEGG reaction, so a group may be only a fragment of its pathway. Arrows are two-way because the pipeline did not curate directions.

1. succinyl-CoA:glycine C-succinyltransferase (decarboxylating), EC 2.3.1.37
   H(+) + glycine + succinyl-CoA(5-) <=> CoA + CO(2) + 5-aminolevulinate  (intracellular)
   Genes: RBE_0631
   KEGG R00830

2. 5-aminolevulinate hydro-lyase (adding 5-aminolevulinate and cyclizing; porphobilinogen-forming), EC 4.2.1.24
   H(+) + 2 H2O + porphobilinogen(1-) <=> 2 5-aminolevulinate  (intracellular)
   Genes: RBE_0920 or MetaCyc_GJCY_945_MONOMER
   KEGG R00036

3. (S)-4-Amino-5-oxopentanoate 4,5-aminomutase, EC 5.4.3.8
   5-aminolevulinate <=> (S)-4-amino-5-oxopentanoic acid zwitterion  (intracellular)
   KEGG R02272

4. L-glutamate-semialdehyde: NADP+ oxidoreductase(L-glutamyl-tRNA(Glu)-forming), EC 1.2.1.70
   H(+) + NADPH + L-glutamyl-tRNA(Glu) <=> (S)-4-amino-5-oxopentanoic acid zwitterion + NADP(+) + tRNA(Glu)  (intracellular)
   KEGG R04109

5. L-glutamate:tRNA(Glu) ligase (AMP-forming), EC 6.1.1.17, 6.1.1.24
   ATP + L-glutamate + tRNA(Glu) <=> diphosphate(3-) + AMP + L-glutamyl-tRNA(Glu)  (intracellular)
   Genes: RBE_0457 or RBE_0711 or MetaCyc_GJCY_470_MONOMER or MetaCyc_GJCY_732_MONOMER
   KEGG R05578

6. protoheme IX farnesyltransferase, EC 2.5.1.-
   H2O + heme b + Farnesyl diphosphate <=> diphosphate(3-) + ferroheme o  (intracellular)
   Genes: RBE_0840 or MetaCyc_GJCY_862_MONOMER
   KEGG R07411

7. R07412
   ferroheme o <=> heme a  (intracellular)
   Genes: RBE_0255
   KEGG R07412

8. coproporphyrinogen-III:S-adenosyl-L-methionine oxidoreductase(decarboxylating), EC 1.3.99.22
   2 CO(2) + 2 5'-deoxyadenosine + protoporphyrinogen(2-) + 2 L-methionine zwitterion <=> 2 S-adenosyl-L-methionine + coproporphyrinogen III(4-)  (intracellular)
   Genes: RBE_1145 or RBE_1380 or MetaCyc_GJCY_1179_MONOMER
   KEGG R06895

9. Coproporphyrinogen:oxygen oxidoreductase(decarboxylating), EC 1.3.3.3
   2 H(+) + dioxygen + coproporphyrinogen III(4-) <=> 2 CO(2) + 2 H2O + protoporphyrinogen(2-)  (intracellular)
   Genes: RBE_1380 or RBE_1145 or MetaCyc_GJCY_1179_MONOMER or MetaCyc_GJCY_1420_MONOMER
   KEGG R03220

10. Uroporphyrinogen-III carboxy-lyase, EC 4.1.1.37
   4 H(+) + uroporphyrinogen III(8-) <=> 4 CO(2) + coproporphyrinogen III(4-)  (intracellular)
   Genes: RBE_1429 or MetaCyc_GJCY_1470_MONOMER
   KEGG R03197

11. Uroporphyrinogen I carboxy-lyase, EC 4.1.1.37
   4 H(+) + uroporphyrinogen I <=> 4 CO(2) + coproporphyrinogen I  (intracellular)
   Genes: RBE_1429 or MetaCyc_GJCY_1470_MONOMER
   KEGG R04972

12. protoporphyrinogen-IX:oxygen oxidoreductase, EC 1.3.3.4
   3 hydrogen peroxide + Protoporphyrin <=> protoporphyrinogen(2-) + 3 dioxygen  (intracellular)
   Genes: MetaCyc_GJCY_1468_MONOMER
   KEGG R03222

13. protoheme ferro-lyase (protoporphyrin-forming), EC 4.99.1.1
   2 H(+) + heme b <=> Fe(2+) + Protoporphyrin  (intracellular)
   Genes: RBE_1428 or MetaCyc_GJCY_1469_MONOMER
   KEGG R00310

14. porphobilinogen:(4-[2-carboxyethyl]-3-[carboxymethyl]pyrrol-2-yl)methyltransferase (hydrolysing), EC 2.5.1.61, 4.2.1.24, 4.3.1.8
   H2O + 4 porphobilinogen(1-) <=> 4 NH4(+) + preuroporphyrinogen(8-)  (intracellular)
   Genes: RBE_0346
   KEGG R00084

Subsystem: Porphyrin and chlorophyll metabolism